Pathway: Fatty acid degradation - Klebsiella pneumoniae PMK1
KEGG pathway kpx00071
Organism: Klebsiella pneumoniae PMK1 (Prokaryotes > Bacteria > Enterobacteria > Klebsiella)
Genes are placed on KEGG's reference pathway by orthology. The organism may not use every step.
Class: Metabolism > Lipid metabolism

## beta-Oxidation (module M00087, complete in this genome)
(1) Palmitoyl-CoA => trans-Hexadec-2-enoyl-CoA. Palmitoyl-CoA + FAD <=> trans-Hexadec-2-enoyl-CoA + FADH2 (R01279, EC 1.3.99.-). Catalysed by acyl-CoA dehydrogenase: fadE (PMK1_02540).
(2) trans-Hexadec-2-enoyl-CoA <=> (S)-3-Hydroxyhexadecanoyl-CoA. (S)-3-Hydroxyhexadecanoyl-CoA <=> trans-Hexadec-2-enoyl-CoA + H2O (R04738, EC 4.2.1.17). Catalysed by enoyl-CoA hydratase: paaF (PMK1_03792); 3-hydroxyacyl-CoA dehydrogenase / enoyl-CoA hydratase / 3-hydroxybutyryl-CoA epimerase: fadJ (PMK1_00220); 3-hydroxyacyl-CoA dehydrogenase / enoyl-CoA hydratase / 3-hydroxybutyryl-CoA epimerase / enoyl-CoA isomerase: fadB (PMK1_01827).
(3) (S)-3-Hydroxyhexadecanoyl-CoA <=> 3-Oxopalmitoyl-CoA. (S)-3-Hydroxyhexadecanoyl-CoA + NAD+ <=> 3-Oxopalmitoyl-CoA + NADH + H+ (R04737, EC 1.1.1.35). Catalysed by 3-hydroxyacyl-CoA dehydrogenase / enoyl-CoA hydratase / 3-hydroxybutyryl-CoA epimerase: fadJ; 3-hydroxyacyl-CoA dehydrogenase / enoyl-CoA hydratase / 3-hydroxybutyryl-CoA epimerase / enoyl-CoA isomerase: fadB.
(4) 3-Oxopalmitoyl-CoA <=> Tetradecanoyl-CoA + Acetyl-CoA. Tetradecanoyl-CoA + Acetyl-CoA <=> CoA + 3-Oxopalmitoyl-CoA (R03991, EC 2.3.1.16). Catalysed by acetyl-CoA acyltransferase: fadI (PMK1_00221), fadA (PMK1_01826).
(5) Tetradecanoyl-CoA => trans-Tetradec-2-enoyl-CoA. Tetradecanoyl-CoA + FAD <=> trans-Tetradec-2-enoyl-CoA + FADH2 (R03990, EC 1.3.99.-). Catalysed by acyl-CoA dehydrogenase: fadE.
(6) trans-Tetradec-2-enoyl-CoA <=> (S)-3-Hydroxytetradecanoyl-CoA. (S)-3-Hydroxytetradecanoyl-CoA <=> trans-Tetradec-2-enoyl-CoA + H2O (R04740, EC 4.2.1.17). Catalysed by enoyl-CoA hydratase: paaF; 3-hydroxyacyl-CoA dehydrogenase / enoyl-CoA hydratase / 3-hydroxybutyryl-CoA epimerase: fadJ; 3-hydroxyacyl-CoA dehydrogenase / enoyl-CoA hydratase / 3-hydroxybutyryl-CoA epimerase / enoyl-CoA isomerase: fadB.
(7) (S)-3-Hydroxytetradecanoyl-CoA <=> 3-Oxotetradecanoyl-CoA. (S)-3-Hydroxytetradecanoyl-CoA + NAD+ <=> 3-Oxotetradecanoyl-CoA + NADH (R04739, EC 1.1.1.35). Catalysed by 3-hydroxyacyl-CoA dehydrogenase / enoyl-CoA hydratase / 3-hydroxybutyryl-CoA epimerase: fadJ; 3-hydroxyacyl-CoA dehydrogenase / enoyl-CoA hydratase / 3-hydroxybutyryl-CoA epimerase / enoyl-CoA isomerase: fadB.
(8) 3-Oxotetradecanoyl-CoA <=> Lauroyl-CoA + Acetyl-CoA. Lauroyl-CoA + Acetyl-CoA <=> CoA + 3-Oxotetradecanoyl-CoA (R03858, EC 2.3.1.16). Catalysed by acetyl-CoA acyltransferase: fadI, fadA.
(9) Lauroyl-CoA => 2-trans-Dodecenoyl-CoA. Lauroyl-CoA + FAD <=> 2-trans-Dodecenoyl-CoA + FADH2 (R03857, EC 1.3.99.-). Catalysed by acyl-CoA dehydrogenase: fadE.
(10) 2-trans-Dodecenoyl-CoA <=> (S)-3-Hydroxydodecanoyl-CoA. (S)-3-Hydroxydodecanoyl-CoA <=> 2-trans-Dodecenoyl-CoA + H2O (R04170, EC 4.2.1.17). Catalysed by enoyl-CoA hydratase: paaF; 3-hydroxyacyl-CoA dehydrogenase / enoyl-CoA hydratase / 3-hydroxybutyryl-CoA epimerase: fadJ; 3-hydroxyacyl-CoA dehydrogenase / enoyl-CoA hydratase / 3-hydroxybutyryl-CoA epimerase / enoyl-CoA isomerase: fadB.
(11) (S)-3-Hydroxydodecanoyl-CoA <=> 3-Oxododecanoyl-CoA. (S)-3-Hydroxydodecanoyl-CoA + NAD+ <=> 3-Oxododecanoyl-CoA + NADH + H+ (R04741, EC 1.1.1.35). Catalysed by 3-hydroxyacyl-CoA dehydrogenase / enoyl-CoA hydratase / 3-hydroxybutyryl-CoA epimerase: fadJ; 3-hydroxyacyl-CoA dehydrogenase / enoyl-CoA hydratase / 3-hydroxybutyryl-CoA epimerase / enoyl-CoA isomerase: fadB.
(12) 3-Oxododecanoyl-CoA <=> Decanoyl-CoA + Acetyl-CoA. Decanoyl-CoA + Acetyl-CoA <=> CoA + 3-Oxododecanoyl-CoA (R04742, EC 2.3.1.16). Catalysed by acetyl-CoA acyltransferase: fadI, fadA.
(13) Decanoyl-CoA => trans-Dec-2-enoyl-CoA. Decanoyl-CoA + FAD <=> trans-Dec-2-enoyl-CoA + FADH2 (R04754, EC 1.3.99.-). Catalysed by acyl-CoA dehydrogenase: fadE.
(14) trans-Dec-2-enoyl-CoA <=> (S)-Hydroxydecanoyl-CoA. (S)-Hydroxydecanoyl-CoA <=> trans-Dec-2-enoyl-CoA + H2O (R04744, EC 4.2.1.17). Catalysed by enoyl-CoA hydratase: paaF; 3-hydroxyacyl-CoA dehydrogenase / enoyl-CoA hydratase / 3-hydroxybutyryl-CoA epimerase: fadJ; 3-hydroxyacyl-CoA dehydrogenase / enoyl-CoA hydratase / 3-hydroxybutyryl-CoA epimerase / enoyl-CoA isomerase: fadB.
(15) (S)-Hydroxydecanoyl-CoA <=> 3-Oxodecanoyl-CoA. Reaction R04743. No gene is listed for this step.
(16) 3-Oxodecanoyl-CoA <=> Octanoyl-CoA + Acetyl-CoA. Octanoyl-CoA + Acetyl-CoA <=> CoA + 3-Oxodecanoyl-CoA (R03778, EC 2.3.1.16). Catalysed by acetyl-CoA acyltransferase: fadI, fadA.
(17) Octanoyl-CoA => trans-Oct-2-enoyl-CoA. Octanoyl-CoA + FAD <=> trans-Oct-2-enoyl-CoA + FADH2 (R03777, EC 1.3.99.-). Catalysed by acyl-CoA dehydrogenase: fadE.
(18) trans-Oct-2-enoyl-CoA <=> (S)-3-Hydroxyoctanoyl-CoA. (S)-3-Hydroxyoctanoyl-CoA <=> trans-Oct-2-enoyl-CoA + H2O (R04746, EC 4.2.1.17). Catalysed by enoyl-CoA hydratase: paaF; 3-hydroxyacyl-CoA dehydrogenase / enoyl-CoA hydratase / 3-hydroxybutyryl-CoA epimerase: fadJ; 3-hydroxyacyl-CoA dehydrogenase / enoyl-CoA hydratase / 3-hydroxybutyryl-CoA epimerase / enoyl-CoA isomerase: fadB.
(19) (S)-3-Hydroxyoctanoyl-CoA <=> 3-Oxooctanoyl-CoA. (S)-3-Hydroxyoctanoyl-CoA + NAD+ <=> 3-Oxooctanoyl-CoA + NADH + H+ (R04745, EC 1.1.1.35). Catalysed by 3-hydroxyacyl-CoA dehydrogenase / enoyl-CoA hydratase / 3-hydroxybutyryl-CoA epimerase: fadJ; 3-hydroxyacyl-CoA dehydrogenase / enoyl-CoA hydratase / 3-hydroxybutyryl-CoA epimerase / enoyl-CoA isomerase: fadB.
(20) 3-Oxooctanoyl-CoA <=> Hexanoyl-CoA + Acetyl-CoA. Hexanoyl-CoA + Acetyl-CoA <=> CoA + 3-Oxooctanoyl-CoA (R04747, EC 2.3.1.16). Catalysed by acetyl-CoA acyltransferase: fadI, fadA.
(21) Hexanoyl-CoA => trans-Hex-2-enoyl-CoA. Hexanoyl-CoA + FAD <=> trans-Hex-2-enoyl-CoA + FADH2 (R04751, EC 1.3.99.-). Catalysed by acyl-CoA dehydrogenase: fadE.
(22) trans-Hex-2-enoyl-CoA <=> (S)-Hydroxyhexanoyl-CoA. (S)-Hydroxyhexanoyl-CoA <=> trans-Hex-2-enoyl-CoA + H2O (R04749, EC 4.2.1.17). Catalysed by enoyl-CoA hydratase: paaF; 3-hydroxyacyl-CoA dehydrogenase / enoyl-CoA hydratase / 3-hydroxybutyryl-CoA epimerase: fadJ; 3-hydroxyacyl-CoA dehydrogenase / enoyl-CoA hydratase / 3-hydroxybutyryl-CoA epimerase / enoyl-CoA isomerase: fadB.
(23) (S)-Hydroxyhexanoyl-CoA <=> 3-Oxohexanoyl-CoA. (S)-Hydroxyhexanoyl-CoA + NAD+ <=> 3-Oxohexanoyl-CoA + NADH + H+ (R04748, EC 1.1.1.35). Catalysed by 3-hydroxyacyl-CoA dehydrogenase / enoyl-CoA hydratase / 3-hydroxybutyryl-CoA epimerase: fadJ; 3-hydroxyacyl-CoA dehydrogenase / enoyl-CoA hydratase / 3-hydroxybutyryl-CoA epimerase / enoyl-CoA isomerase: fadB.
(24) 3-Oxohexanoyl-CoA <=> Butanoyl-CoA + Acetyl-CoA. Acetyl-CoA + Butanoyl-CoA <=> CoA + 3-Oxohexanoyl-CoA (R01177, EC 2.3.1.16, 2.3.1.9). Catalysed by acetyl-CoA C-acetyltransferase: thlA_1 (PMK1_00750), thlA_2 (PMK1_04026), thlA_3 (PMK1_04416); acetyl-CoA acyltransferase: fadI, fadA.
(25) Butanoyl-CoA => Crotonoyl-CoA. Butanoyl-CoA + FAD <=> FADH2 + Crotonoyl-CoA (R01175, EC 1.3.99.-). Catalysed by acyl-CoA dehydrogenase: fadE.
(26) Crotonoyl-CoA <=> (S)-3-Hydroxybutanoyl-CoA. (S)-3-Hydroxybutanoyl-CoA <=> Crotonoyl-CoA + H2O (R03026, EC 4.2.1.17). Catalysed by enoyl-CoA hydratase: paaF; 3-hydroxyacyl-CoA dehydrogenase / enoyl-CoA hydratase / 3-hydroxybutyryl-CoA epimerase: fadJ; 3-hydroxyacyl-CoA dehydrogenase / enoyl-CoA hydratase / 3-hydroxybutyryl-CoA epimerase / enoyl-CoA isomerase: fadB.
(27) (S)-3-Hydroxybutanoyl-CoA <=> Acetoacetyl-CoA. (S)-3-Hydroxybutanoyl-CoA + NAD+ <=> Acetoacetyl-CoA + NADH + H+ (R01975, EC 1.1.1.35). Catalysed by 3-hydroxyacyl-CoA dehydrogenase / enoyl-CoA hydratase / 3-hydroxybutyryl-CoA epimerase: fadJ; 3-hydroxyacyl-CoA dehydrogenase / enoyl-CoA hydratase / 3-hydroxybutyryl-CoA epimerase / enoyl-CoA isomerase: fadB.
(28) Acetoacetyl-CoA <=> Acetyl-CoA. 2 Acetyl-CoA <=> CoA + Acetoacetyl-CoA (R00238, EC 2.3.1.16, 2.3.1.9). Catalysed by acetyl-CoA C-acetyltransferase: thlA_1, thlA_2, thlA_3; acetyl-CoA acyltransferase: fadI, fadA.

## Further reactions
* Hexadecanoic acid <=> Palmitoyl-CoA. ATP + Hexadecanoic acid + CoA <=> AMP + Palmitoyl-CoA + Diphosphate (R01280, EC 6.2.1.3). Catalysed by long-chain-fatty-acid---CoA ligase: fadD (PMK1_04684).
* (S)-3-Hydroxybutanoyl-CoA <=> (R)-3-Hydroxybutanoyl-CoA (R03276, EC 5.1.2.3). Catalysed by 3-hydroxyacyl-CoA dehydrogenase / enoyl-CoA hydratase / 3-hydroxybutyryl-CoA epimerase: fadJ; 3-hydroxyacyl-CoA dehydrogenase / enoyl-CoA hydratase / 3-hydroxybutyryl-CoA epimerase / enoyl-CoA isomerase: fadB.
* Acyl-carrier protein + Long-chain fatty acid <=> Long-chain acyl-[acyl-carrier protein]. ATP + Long-chain fatty acid + Acyl-carrier protein <=> AMP + Diphosphate + Long-chain acyl-[acyl-carrier protein] (R01406, EC 6.2.1.20). Catalysed by acyl-[acyl-carrier-protein]-phospholipid O-acyltransferase / long-chain-fatty-acid--[acyl-carrier-protein] ligase: aas (PMK1_00726).
* cis,cis-3,6-Dodecadienoyl-CoA <=> trans,cis-Lauro-2,6-dienoyl-CoA (R04756, EC 5.3.3.8). Catalysed by 3-hydroxyacyl-CoA dehydrogenase / enoyl-CoA hydratase / 3-hydroxybutyryl-CoA epimerase / enoyl-CoA isomerase: fadB.
* Primary alcohol <=> Aldehyde. Primary alcohol + NAD+ <=> Aldehyde + NADH + H+ (R00623, EC 1.1.1.1). Catalysed by S-(hydroxymethyl)glutathione dehydrogenase / alcohol dehydrogenase: frmA (PMK1_04295), frmA (PMK1_a00028); acetaldehyde dehydrogenase / alcohol dehydrogenase: adhE_4 (PMK1_04566); alcohol dehydrogenase, propanol-preferring: adhP (PMK1_04195); alcohol dehydrogenase: adhB (PMK1_01696).

## Modules complete in this genome
* beta-Oxidation, acyl-CoA synthesis (M00086)
* beta-Oxidation (M00087)
